699035.5.PATRIC.KEGGprot.bhi (csbl/cdifficile_diet_interactions): Alanine, aspartate and glutamate metabolism
Organism: an organism or community that the file does not name
21 reactions and 38 genes.
The model file names no subsystems; reactions are grouped by the subsystem or pathway that their identifiers have in BiGG, VMH, KEGG or MetaCyc, so a group may be only a fragment of its pathway.
Identifiers like pdc:CDIF630_00615 are KEGG genes, often of other species, which seem to stand in for this genome's matching genes.

1. 2-Oxosuccinamate amidohydrolase, EC 3.5.1.-, 3.5.1.3
   2-Oxosuccinamate + H2O ⇌ Oxaloacetate + NH3  (cytosol)
   Genes: pdc:CDIF630_00615 or pdc:CDIF630_03000

2. 2-Oxoglutaramate amidohydrolase, EC 3.5.1.-, 3.5.1.111, 3.5.1.3
   2-Oxoglutaramate + H2O ⇌ NH3 + 2-Oxoglutarate  (cytosol)
   Genes: pdc:CDIF630_00615 or pdc:CDIF630_03000

3. GOGAT, EC 1.4.1.13
   NADP + 2 L-Glutamate ⇌ NADPH + 2-Oxoglutarate + L-Glutamine + H+  (cytosol)
   Genes: phx:KGNDJEFE_01414 or cdf:CD630_15370

4. Glutamate Dehydrogenase 2, EC 1.4.1.3, 1.4.1.4
   H2O + NADP + L-Glutamate ⇌ NADPH + NH3 + 2-Oxoglutarate + H+  (cytosol)
   Genes: phx:KGNDJEFE_01414 or mbj:KQ51_01037 or cdf:CD630_15370

5. Gaba Transaminase, EC 2.6.1.19
   GABA + 2-Oxoglutarate ⇌ L-Glutamate + 4-Oxobutanoate  (cytosol)
   Genes: cdf:CD630_21580

6. Glucosamine--Fructose-6-Phosphate Aminotransferase (Isomerizing), EC 2.6.1.16
   L-Glutamine + D-fructose-6-phosphate ⇌ L-Glutamate + D-Glucosamine phosphate  (cytosol)
   Genes: bprl:CL2_10100 or cdc:CD196_0132 or mas:Mahau_0167

7. Glutamate-Ammonia Ligase, EC 6.3.1.2
   ATP + NH3 + L-Glutamate → ADP + Phosphate + L-Glutamine + H+  (cytosol)
   Genes: cdf:CD630_13430

8. GLUN, EC 3.5.1.2, 3.5.1.38, 6.3.5.4
   H2O + L-Glutamine → NH3 + L-Glutamate  (cytosol)
   Genes: cdf:CD630_35910 or cdf:CD630_35890 or cdc:CD196_3382 or cdf:CD630_05580 or haxi:HAALTHF_04080n or cdf:CD630_35880 or hht:F506_08165 or ctc:CTC_01706

9. L-Glutamate:NAD+ oxidoreductase (deaminating), EC 1.4.1.2, 1.4.1.3, 1.4.1.4
   H2O + NAD + L-Glutamate ⇌ NADH + NH3 + 2-Oxoglutarate + H+  (cytosol)
   Genes: cdf:CD630_01790

10. ALT, EC 2.6.1.2
   2-Oxoglutarate + L-Alanine ⇌ Pyruvate + L-Glutamate  (cytosol)
   Genes: bbp:BBPR_0840

11. Alanine--Glyoxylate Aminotransferase, EC 2.6.1.44
   L-Alanine + Glyoxalate ⇌ Pyruvate + Glycine  (cytosol)
   Genes: cex:CSE_12940 or pcl:Pcal_1612

12. L-Alanine:NAD+ oxidoreductase (deaminating), EC 1.4.1.1
   H2O + NAD + L-Alanine ⇌ NADH + NH3 + Pyruvate + H+  (cytosol)
   Genes: meq:MSWHS_0874

13. AS, EC 6.3.5.4
   H2O + ATP + L-Aspartate + L-Glutamine → PPi + AMP + L-Glutamate + 2 H+ + L-Asparagine  (cytosol)
   Genes: cdf:CD630_16320 or cdc:CD196_0376

14. ASNN, EC 3.5.1.1, 3.5.1.38
   L-Asparagine + H2O → NH3 + L-Aspartate  (cytosol)
   Genes: oan:Oant_0630 or lec:LGMK_02530 or cdf:CD630_25160 or hht:F506_08165

15. ARGSS, EC 6.3.4.5
   L-Aspartate + Citrulline + ATP → AMP + L-Argininosuccinate + PPi + 2 H+  (cytosol)
   Genes: cdf:CD630_17850

16. 2-(Nomega-L-arginino)succinate arginine-lyase (fumarate-forming), EC 4.3.2.1
   L-Argininosuccinate ⇌ L-Arginine + Fumarate  (cytosol)
   Genes: cdf:CD630_25000

17. L-Aspartate ammonia-lyase, EC 3.5.1.38, 4.3.1.1
   L-Aspartate ⇌ NH3 + Fumarate  (cytosol)
   Genes: caby:Cabys_2095 or slr:L21SP2_1966 or nev:NTE_00759

18. L-Aspartate 4-Carboxy-Lyase (L-Alanine-Forming), EC 4.1.1.12
   L-Aspartate + H+ → CO2 + L-Alanine  (cytosol)
   Genes: cdf:CD630_25150

19. Aspartate Racemase, EC 5.1.1.13
   L-Aspartate ⇌ D-Aspartate  (cytosol)
   Genes: cdc:CD196_2111 or cdc:CD196_1898

20. L-ASPARTATE-OXIDASE-RXN, EC 1.4.3.16, 1.4.3.2
   H2O + O2 + L-Aspartate → NH3 + H2O2 + Oxaloacetate  (cytosol)
   Genes: cdf:CD630_23710

21. L-Aspartate:ammonia ligase (AMP-forming), EC 6.3.1.1, 6.3.5.4
   ATP + NH3 + L-Aspartate → PPi + AMP + 2 H+ + L-Asparagine  (cytosol)
   Genes: cdf:CD630_26950